One subsystem of Saldivar2024 - iAS473 - Methylacidiphilum fumariolicum - GEM (zoey-rw/soil_microbe_GEMs), a genome-scale metabolic model of an organism or community that the file does not name: 3 reactions and 5 genes.
The model file names no subsystems; reactions are grouped by the subsystem or pathway that their identifiers have in BiGG, VMH, KEGG or MetaCyc, so a group may be only a fragment of its pathway.

1. Aspartate transaminase, EC 2.6.1.1
   L-aspartate + 2-oxoglutarate <=> L-glutamate + oxaloacetate  (cytosol)
   Genes: KZZ20_RS09350

2. Alanine racemase, EC 5.1.1.1
   L-alanine <=> D-alanine  (cytosol)
   Genes: alr [KZZ20_RS08020]

3. Asparagine synthase (glutamine-hydrolysing), EC 6.3.5.6
   ATP + L-glutamine + an L-aspartyl-[tRNAAsn] + H2O => ADP + an L-asparaginyl-[tRNAAsn] + L-glutamate + H+ + phosphate  (cytosol)
   Genes: gatC [KZZ20_RS10060] or gatA [KZZ20_RS10065] or gatB [KZZ20_RS10070]

Genes: KZZ20_RS09350, alr, gatC, gatA, gatB

Subsystem: Alanine and Aspartate Metabolism